Fatty acid desaturation (even-chain) in Homo sapiens
Subsystem of Generic genome-scale metabolic model of Homo sapiens (WalhoutLab/eFPA), a genome-scale metabolic model of Homo sapiens. It holds 12 reactions and 6 genes.

reaction | equation | compartment | EC | gene rule | PMID
Stearoyl Coenzyme A 9-Desaturase | H+ + myristoyl-CoA + NADPH + O2 => (9E)-tetradecenoyl-CoA + 2 H2O + NADP+ | cytosol | 1.14.19.1 | SCD or SCD5 | -
Stearoyl Coenzyme A 9-Desaturase | H+ + myristoyl-CoA + NADPH + O2 => (7Z)-tetradecenoyl-CoA + 2 H2O + NADP+ | cytosol | 1.14.19.1 | SCD or SCD5 | -
Stearoyl Coenzyme A 9-Desaturase | H+ + myristoyl-CoA + NADPH + O2 => 5-tetradecenoyl-CoA + 2 H2O + NADP+ | cytosol | 1.14.19.1 | SCD or SCD5 | -
HMR_2286 | H+ + NADPH + O2 + palmitoyl-CoA => 2 H2O + NADP+ + palmitoleoyl-CoA | cytosol | 1.14.19.1 | SCD or SCD5 | -
Stearoyl Coenzyme A 9-Desaturase | H+ + NADPH + O2 + palmitoyl-CoA => 7-hexadecenoyl-CoA + 2 H2O + NADP+ | cytosol | 1.14.19.1 | SCD or SCD5 | -
Stearoyl Coenzyme A 9-Desaturase | H+ + NADPH + O2 + stearoyl-CoA => (13Z)-octadecenoyl-CoA + 2 H2O + NADP+ | cytosol | 1.14.19.1 | SCD or SCD5 | -
Stearoyl Coenzyme A 9-Desaturase | H+ + NADPH + O2 + stearoyl-CoA => cis-vaccenoyl-CoA + 2 H2O + NADP+ | cytosol | 1.14.19.1 | SCD or SCD5 | -
HMR_2294 | H+ + NADPH + O2 + stearoyl-CoA => 2 H2O + NADP+ + oleoyl-CoA | cytosol | 1.14.19.1 | SCD or SCD5 or FADS6 | -
HMR 2359 | H+ + NADPH + O2 + oleoyl-CoA => (6Z,9Z)-octadecadienoyl-CoA + 2 H2O + NADP+ | cytosol | 1.14.19.- | FADS2 or FADS1 or FADS3 | -
Stearoyl Coenzyme A 9-Desaturase | H+ + NADPH + O2 + stearoyl-CoA => (9E)-octadecenoyl-CoA + 2 H2O + NADP+ | cytosol | 1.14.19.1 | SCD or SCD5 | -
Stearoyl Coenzyme A 9-Desaturase | H+ + NADPH + O2 + stearoyl-CoA => (7Z)-octadecenoyl-CoA + 2 H2O + NADP+ | cytosol | 1.14.19.1 | SCD or SCD5 | -
HMR 2365 | (8Z,11Z)-eicosadienoyl-CoA + H+ + NADPH + O2 => (5Z,8Z,11Z)-eicosatrienoyl-CoA + 2 H2O + NADP+ | cytosol | 1.14.19.- | FADS2 or FADS1 or FADS3 | -

Genes: SCD, SCD5, FADS6, FADS2, FADS1, FADS3